Pathway: Metabolic pathways - Micromonospora aurantiaca (part 3 of 9)
KEGG pathway mau01100
Organism: Micromonospora aurantiaca (Prokaryotes > Bacteria > Actinomycetota > Micromonospora)
Genes are placed on KEGG's reference pathway by orthology. The organism may not use every step.

Glucuronate degradation, glucuronate => pyruvate + glyceraldehyde-3P (module M00061, complete in this genome)
2) D-Fructuronate <=> D-Mannonate. D-Mannonate + NAD+ <=> D-Fructuronate + NADH + H+ (R02454, EC 1.1.1.57). Catalysed by fructuronate reductase: Micau_3550.
3) D-Mannonate <=> 2-Dehydro-3-deoxy-D-gluconate. D-Mannonate <=> 2-Dehydro-3-deoxy-D-gluconate + H2O (R05606, EC 4.2.1.8). Catalysed by mannonate dehydratase: Micau_3922.
4) 2-Dehydro-3-deoxy-D-gluconate <=> 2-Dehydro-3-deoxy-6-phospho-D-gluconate. ATP + 2-Dehydro-3-deoxy-D-gluconate <=> ADP + 2-Dehydro-3-deoxy-6-phospho-D-gluconate (R01541, EC 2.7.1.45). Catalysed by 2-dehydro-3-deoxygluconokinase: Micau_3540.
5) 2-Dehydro-3-deoxy-6-phospho-D-gluconate <=> Pyruvate + D-Glyceraldehyde 3-phosphate. 2-Dehydro-3-deoxy-6-phospho-D-gluconate <=> D-Glyceraldehyde 3-phosphate + Pyruvate (R05605, EC 4.1.2.14). Catalysed by 2-dehydro-3-deoxyphosphogluconate aldolase / (4S)-4-hydroxy-2-oxoglutarate aldolase: Micau_3539.

NAD biosynthesis, aspartate => quinolinate => NAD (module M00115, complete in this genome)
1) L-Aspartate <=> Iminoaspartate. L-Aspartate + Oxygen <=> Iminoaspartate + Hydrogen peroxide (R00481, EC 1.4.3.16). Catalysed by L-aspartate oxidase: Micau_5855.
2) Iminoaspartate <=> Quinolinate. Quinolinate + 2 H2O + Orthophosphate <=> Iminoaspartate + Glycerone phosphate (R04292, EC 2.5.1.72). Catalysed by quinolinate synthase: Micau_4579.
3) Quinolinate <=> Nicotinate D-ribonucleotide. Nicotinate D-ribonucleotide + Diphosphate + CO2 <=> Quinolinate + 5-Phospho-alpha-D-ribose 1-diphosphate (R03348, EC 2.4.2.19). Catalysed by nicotinate-nucleotide pyrophosphorylase (carboxylating): Micau_5854.
4) Nicotinate D-ribonucleotide <=> Deamino-NAD+. ATP + Nicotinate D-ribonucleotide <=> Diphosphate + Deamino-NAD+ (R03005, EC 2.7.7.18). Catalysed by nicotinate-nucleotide adenylyltransferase: Micau_4874.
5) Deamino-NAD+ <=> NAD+. ATP + Deamino-NAD+ + L-Glutamine + H2O <=> AMP + Diphosphate + NAD+ + L-Glutamate (R00257, EC 6.3.5.1). Catalysed by NAD+ synthase (glutamine-hydrolysing): Micau_4636.

Pantothenate biosynthesis, valine/L-aspartate => pantothenate (module M00119, complete in this genome)
1) L-Valine <=> 3-Methyl-2-oxobutanoic acid. Reaction R01214 (Micau_1309), as in step 5 of module M00019.
2) 3-Methyl-2-oxobutanoic acid <=> 2-Dehydropantoate. 5,10-Methylenetetrahydrofolate + 3-Methyl-2-oxobutanoic acid + H2O <=> Tetrahydrofolate + 2-Dehydropantoate (R01226, EC 2.1.2.11). Catalysed by 3-methyl-2-oxobutanoate hydroxymethyltransferase: Micau_4637.
3) 2-Dehydropantoate <=> (R)-Pantoate. (R)-Pantoate + NADP+ <=> 2-Dehydropantoate + NADPH + H+ (R02472, EC 1.1.1.169). Catalysed by 2-dehydropantoate 2-reductase: Micau_0846.
4) New starting compound: L-Aspartate <=> beta-Alanine. L-Aspartate <=> beta-Alanine + CO2 (R00489, EC 4.1.1.11). Catalysed by aspartate 1-decarboxylase: Micau_5857.
5) (R)-Pantoate + beta-Alanine <=> Pantothenate. ATP + (R)-Pantoate + beta-Alanine <=> AMP + Diphosphate + Pantothenate (R02473, EC 6.3.2.1). Catalysed by pantoate--beta-alanine ligase: Micau_5858.

Coenzyme A biosynthesis, pantothenate => CoA (module M00120, complete in this genome)
1) Pantothenate <=> D-4'-Phosphopantothenate. ATP + Pantothenate <=> ADP + D-4'-Phosphopantothenate (R03018, EC 2.7.1.33). Catalysed by type III pantothenate kinase: Micau_5853.
2) D-4'-Phosphopantothenate <=> (R)-4'-Phosphopantothenoyl-L-cysteine. CTP + D-4'-Phosphopantothenate + L-Cysteine <=> CMP + Diphosphate + (R)-4'-Phosphopantothenoyl-L-cysteine (R04231, EC 6.3.2.5). Catalysed by phosphopantothenoylcysteine decarboxylase / phosphopantothenate---cysteine ligase: Micau_2343.
3) (R)-4'-Phosphopantothenoyl-L-cysteine <=> Pantetheine 4'-phosphate. (R)-4'-Phosphopantothenoyl-L-cysteine <=> Pantetheine 4'-phosphate + CO2 (R03269, EC 4.1.1.36). Catalysed by phosphopantothenoylcysteine decarboxylase / phosphopantothenate---cysteine ligase: Micau_2343.
4) Pantetheine 4'-phosphate <=> Dephospho-CoA. ATP + Pantetheine 4'-phosphate <=> Diphosphate + Dephospho-CoA (R03035, EC 2.7.7.3). Catalysed by pantetheine-phosphate adenylyltransferase: Micau_1355.
5) Dephospho-CoA <=> CoA. ATP + Dephospho-CoA <=> ADP + CoA (R00130, EC 2.7.1.24). Catalysed by dephospho-CoA kinase: Micau_4373.

Biotin biosynthesis, pimeloyl-ACP/CoA => biotin (module M00123, complete in this genome)
1) Pimeloyl-[acyl-carrier protein] <=> 8-Amino-7-oxononanoate. Pimeloyl-[acyl-carrier protein] + L-Alanine <=> 8-Amino-7-oxononanoate + Acyl-carrier protein + CO2 (R10124, EC 2.3.1.47). Catalysed by 8-amino-7-oxononanoate synthase: Micau_1678.
2) New starting compound: Pimeloyl-CoA <=> 8-Amino-7-oxononanoate. Pimeloyl-CoA + L-Alanine <=> 8-Amino-7-oxononanoate + CoA + CO2 (R03210, EC 2.3.1.47). Catalysed by 8-amino-7-oxononanoate synthase: Micau_1678.
3) 8-Amino-7-oxononanoate <=> 7,8-Diaminononanoate. S-Adenosyl-L-methionine + 8-Amino-7-oxononanoate <=> S-Adenosyl-4-methylthio-2-oxobutanoate + 7,8-Diaminononanoate (R03231, EC 2.6.1.62). Catalysed by adenosylmethionine---8-amino-7-oxononanoate aminotransferase: Micau_2338, Micau_3885.
4) 7,8-Diaminononanoate <=> Dethiobiotin. ATP + 7,8-Diaminononanoate + CO2 <=> ADP + Orthophosphate + Dethiobiotin (R03182, EC 6.3.3.3). Catalysed by dethiobiotin synthetase: Micau_1679.
5) Dethiobiotin <=> Biotin. Dethiobiotin + Sulfur donor + 2 S-Adenosyl-L-methionine + 2 e- + 2 H+ <=> Biotin + 2 L-Methionine + 2 5'-Deoxyadenosine (R01078, EC 2.8.1.6). Catalysed by biotin synthase: Micau_1677.

Methionine degradation (module M00035, complete in this genome)
1) L-Methionine <=> S-Adenosyl-L-methionine. Orthophosphate + Diphosphate + S-Adenosyl-L-methionine <=> ATP + L-Methionine + H2O (R00177, EC 2.5.1.6). Catalysed by S-adenosylmethionine synthetase: Micau_2344, Micau_4026.
2) S-Adenosyl-L-methionine <=> S-Adenosyl-L-homocysteine. S-Adenosyl-L-methionine + DNA cytosine <=> S-Adenosyl-L-homocysteine + 5-Methylcytosine in DNA (R04858, EC 2.1.1.37). Catalysed by DNA (cytosine-5)-methyltransferase 1: Micau_1747, Micau_6063, Micau_6121.
3) S-Adenosyl-L-homocysteine <=> L-Homocysteine. S-Adenosyl-L-homocysteine + H2O <=> Adenosine + L-Homocysteine (R00192, EC 3.13.2.1). Catalysed by adenosylhomocysteinase: Micau_0997.
4) L-Serine + L-Homocysteine <=> L-Cystathionine. L-Serine + L-Homocysteine <=> L-Cystathionine + H2O (R01290, EC 4.2.1.22). Catalysed by cystathionine beta-synthase: Micau_0918.

Adenine ribonucleotide biosynthesis, IMP => ADP,ATP (module M00049, complete in this genome)
1) IMP <=> N6-(1,2-Dicarboxyethyl)-AMP. GTP + IMP + L-Aspartate <=> GDP + Orthophosphate + N6-(1,2-Dicarboxyethyl)-AMP (R01135, EC 6.3.4.4). Catalysed by adenylosuccinate synthase: Micau_0191, Micau_0200.
2) N6-(1,2-Dicarboxyethyl)-AMP <=> AMP. N6-(1,2-Dicarboxyethyl)-AMP <=> Fumarate + AMP (R01083, EC 4.3.2.2). Catalysed by adenylosuccinate lyase: Micau_0209.
3) AMP <=> ADP. ATP + AMP <=> 2 ADP (R00127, EC 2.7.4.3). Catalysed by adenylate kinase: Micau_1857, Micau_1864, Micau_5506.
4) ADP <=> ATP. ATP + NDP <=> ADP + Nucleoside triphosphate (R00331, EC 2.7.4.6). Catalysed by nucleoside-diphosphate kinase: Micau_4900.

UDP-Glc biosynthesis, Glc => UDP-Glc (module M00549, complete in this genome)
1) alpha-D-Glucose <=> alpha-D-Glucose 6-phosphate. Reaction R01786 (Micau_1340, Micau_2677, Micau_4198, Micau_4545, Micau_5779), as in step 1 of module M00001. Alternatively: Reaction R02189 (Micau_5621), as in step 1 of module M00001.
2) alpha-D-Glucose 6-phosphate <=> D-Glucose 1-phosphate. D-Glucose 1-phosphate <=> alpha-D-Glucose 6-phosphate (R00959, EC 5.4.2.2). Catalysed by phosphoglucomutase: Micau_2111.
3) D-Glucose 1-phosphate <=> UDP-glucose. UTP + D-Glucose 1-phosphate <=> Diphosphate + UDP-glucose (R00289, EC 2.7.7.9). Catalysed by UTP--glucose-1-phosphate uridylyltransferase: Micau_0710, Micau_1839.

Glycine cleavage system (module M00621, complete in this genome)
1) Glycine + Lipoylprotein <=> [Protein]-S8-aminomethyldihydrolipoyllysine + CO2 (R03425, EC 1.4.4.2). Catalysed by glycine cleavage system P protein (glycine dehydrogenase): Micau_3209.
2) [Protein]-S8-aminomethyldihydrolipoyllysine + Tetrahydrofolate <=> Dihydrolipoylprotein + 5,10-Methylenetetrahydrofolate + Ammonia (R04125, EC 2.1.2.10). Catalysed by glycine cleavage system T protein (aminomethyltransferase): Micau_4599.
3) Dihydrolipoylprotein <=> Lipoylprotein. Dihydrolipoylprotein + NAD+ <=> Lipoylprotein + NADH + H+ (R03815, EC 1.8.1.4). Catalysed by dihydrolipoyl dehydrogenase: Micau_4602.
4) From the substrate of step 2: Glycine + Tetrahydrofolate <=> Ammonia + 5,10-Methylenetetrahydrofolate. Glycine + Tetrahydrofolate + NAD+ <=> 5,10-Methylenetetrahydrofolate + Ammonia + CO2 + NADH + H+ (R01221, EC 1.4.1.27). Catalysed by glycine cleavage system P protein (glycine dehydrogenase): Micau_3209; dihydrolipoyl dehydrogenase: Micau_4602; glycine cleavage system T protein (aminomethyltransferase): Micau_4599; glycine cleavage system H protein: Micau_3219.

Galactose degradation, Leloir pathway, galactose => alpha-D-glucose-1P (module M00632, complete in this genome)
1) D-Galactose <=> alpha-D-Galactose (R10619, EC 5.1.3.3). Catalysed by aldose 1-epimerase: Micau_0518.
2) alpha-D-Galactose <=> alpha-D-Galactose 1-phosphate. ATP + alpha-D-Galactose <=> ADP + alpha-D-Galactose 1-phosphate (R01092, EC 2.7.1.6). Catalysed by galactokinase: Micau_0759.
3) alpha-D-Galactose 1-phosphate + UDP-glucose <=> UDP-alpha-D-galactose + D-Glucose 1-phosphate. UDP-glucose + alpha-D-Galactose 1-phosphate <=> D-Glucose 1-phosphate + UDP-alpha-D-galactose (R00955, EC 2.7.7.12). Catalysed by UDPglucose--hexose-1-phosphate uridylyltransferase: Micau_5380.
4) UDP-alpha-D-galactose <=> UDP-glucose. UDP-glucose <=> UDP-alpha-D-galactose (R00291, EC 5.1.3.2). Catalysed by UDP-glucose 4-epimerase: Micau_0302, Micau_0760, Micau_1848, Micau_2117, Micau_5653.

Leucine biosynthesis, 2-oxoisovalerate => 2-oxoisocaproate (module M00432, complete in this genome)
1) 3-Methyl-2-oxobutanoic acid + Acetyl-CoA <=> alpha-Isopropylmalate. alpha-Isopropylmalate + CoA <=> Acetyl-CoA + 3-Methyl-2-oxobutanoic acid + H2O (R01213, EC 2.3.3.13). Catalysed by 2-isopropylmalate synthase: Micau_1314, Micau_5941.
2) alpha-Isopropylmalate => (2R,3S)-3-Isopropylmalate. alpha-Isopropylmalate <=> 2-Isopropylmaleate + H2O (R03968, EC 4.2.1.33). Catalysed by 3-isopropylmalate/(R)-2-methylmalate dehydratase large subunit: Micau_1329; 3-isopropylmalate/(R)-2-methylmalate dehydratase small subunit: Micau_1330. Then: (2R,3S)-3-Isopropylmalate <=> 2-Isopropylmaleate + H2O (R04001, EC 4.2.1.33). Catalysed by 3-isopropylmalate/(R)-2-methylmalate dehydratase large subunit: Micau_1329; 3-isopropylmalate/(R)-2-methylmalate dehydratase small subunit: Micau_1330.
3) (2R,3S)-3-Isopropylmalate <=> 4-Methyl-2-oxopentanoate. (2R,3S)-3-Isopropylmalate + NAD+ <=> (2S)-2-Isopropyl-3-oxosuccinate + NADH + H+ (R04426, EC 1.1.1.85). Catalysed by 3-isopropylmalate dehydrogenase: Micau_1308, Micau_5090. Then: 4-Methyl-2-oxopentanoate + CO2 <=> (2S)-2-Isopropyl-3-oxosuccinate (R01652). Non-enzymatic.

dTDP-L-Rha biosynthesis, Glc-1P => dTDP-L-Rha (module M00793, complete in this genome)
1) D-Glucose 1-phosphate <=> dTDP-glucose. dTTP + D-Glucose 1-phosphate <=> Diphosphate + dTDP-glucose (R02328, EC 2.7.7.24). Catalysed by glucose-1-phosphate thymidylyltransferase: Micau_1178, Micau_4024.
2) dTDP-glucose <=> dTDP-4-oxo-6-deoxy-D-glucose. dTDP-glucose <=> dTDP-4-oxo-6-deoxy-D-glucose + H2O (R06513, EC 4.2.1.46). Catalysed by dTDP-glucose 4,6-dehydratase: Micau_1179, Micau_4025, Micau_6209.
3) dTDP-4-oxo-6-deoxy-D-glucose <=> dTDP-4-dehydro-beta-L-rhamnose (R06514, EC 5.1.3.13). Catalysed by dTDP-4-dehydrorhamnose 3,5-epimerase: Micau_1177.
4) dTDP-4-dehydro-beta-L-rhamnose <=> dTDP-L-rhamnose. dTDP-L-rhamnose + NADP+ <=> dTDP-4-dehydro-beta-L-rhamnose + NADPH + H+ (R02777, EC 1.1.1.133). Catalysed by dTDP-4-dehydrorhamnose reductase: Micau_1180, Micau_2306.

Glycogen biosynthesis, glucose-1P => glycogen/starch (module M00854, complete in this genome)
1) D-Glucose 1-phosphate <=> UDP-glucose. Reaction R00289 (Micau_0710, Micau_1839), as in step 3 of module M00549.
2) UDP-glucose <=> Amylose. UDP-glucose + Amylose <=> UDP + Amylose (R00292, EC 2.4.1.11). Catalysed by glycogen synthase: Micau_2088, Micau_2848, Micau_4189.
3) From the substrate of step 1: D-Glucose 1-phosphate <=> ADP-glucose. ATP + D-Glucose 1-phosphate <=> Diphosphate + ADP-glucose (R00948, EC 2.7.7.27). Catalysed by glucose-1-phosphate adenylyltransferase: Micau_2110.
4) ADP-glucose <=> Amylose. Reaction R02421. No gene is listed for this step.
5) Amylose <=> Starch (R02110, EC 2.4.1.18). Catalysed by 1,4-alpha-glucan branching enzyme: Micau_2106.

Lipoic acid biosynthesis, plants and bacteria, octanoyl-ACP => dihydrolipoyl-E2/H (module M00881, complete in this genome)
1) Octanoyl-[acp] <=> [Lipoyl-carrier protein E2]-N6-octanoyl-L-lysine. Octanoyl-[acp] + Lipoyl-carrier protein E2 <=> [Lipoyl-carrier protein E2]-N6-octanoyl-L-lysine + Acyl-carrier protein (R12427, EC 2.3.1.181). Catalysed by lipoyl(octanoyl) transferase: Micau_4612.
2) [Lipoyl-carrier protein E2]-N6-octanoyl-L-lysine <=> Enzyme N6-(dihydrolipoyl)lysine. [Lipoyl-carrier protein E2]-N6-octanoyl-L-lysine + [Fe-S] cluster scaffold protein carrying a [4Fe-4S]2+ cluster + 2 S-Adenosyl-L-methionine + 2 Reduced [2Fe-2S] ferredoxin + 8 H+ <=> Enzyme N6-(dihydrolipoyl)lysine + [Fe-S] cluster scaffold protein + 2 Hydrogen sulfide + 4 Fe2+ + 2 L-Methionine + 2 5'-Deoxyadenosine + 2 Oxidized [2Fe-2S] ferredoxin (R12423, EC 2.8.1.8). Catalysed by lipoyl synthase: Micau_4615.
3) From the substrate of step 1: Octanoyl-[acp] <=> [Glycine cleavage system H]-N6-octanoyl-L-lysine. Octanoyl-[acp] + Glycine cleavage system H <=> [Glycine cleavage system H]-N6-octanoyl-L-lysine + Acyl-carrier protein (R12428, EC 2.3.1.181). Catalysed by lipoyl(octanoyl) transferase: Micau_4612.
4) [Glycine cleavage system H]-N6-octanoyl-L-lysine <=> Dihydrolipoylprotein. [Glycine cleavage system H]-N6-octanoyl-L-lysine + [Fe-S] cluster scaffold protein carrying a [4Fe-4S]2+ cluster + 2 S-Adenosyl-L-methionine + 2 Reduced [2Fe-2S] ferredoxin + 8 H+ <=> Dihydrolipoylprotein + [Fe-S] cluster scaffold protein + 2 Hydrogen sulfide + 4 Fe2+ + 2 L-Methionine + 2 5'-Deoxyadenosine + 2 Oxidized [2Fe-2S] ferredoxin (R12424, EC 2.8.1.8). Catalysed by lipoyl synthase: Micau_4615.

Proline metabolism (module M00972, complete in this genome)
1) L-Ornithine <=> L-Glutamate 5-semialdehyde. L-Ornithine + 2-Oxoglutarate <=> L-Glutamate 5-semialdehyde + L-Glutamate (R00667, EC 2.6.1.13). Catalysed by ornithine--oxo-acid transaminase: Micau_5201.
2) L-Glutamate 5-semialdehyde <=> (S)-1-Pyrroline-5-carboxylate. L-Glutamate 5-semialdehyde <=> (S)-1-Pyrroline-5-carboxylate + H2O (R03314). Non-enzymatic.
3) (S)-1-Pyrroline-5-carboxylate <=> L-Proline. L-Proline + NAD+ <=> (S)-1-Pyrroline-5-carboxylate + NADH + H+ (R01248, EC 1.5.1.2). Catalysed by pyrroline-5-carboxylate reductase: Micau_4532. Alternatively: L-Proline + NADP+ <=> (S)-1-Pyrroline-5-carboxylate + NADPH + H+ (R01251, EC 1.5.1.2). Catalysed by pyrroline-5-carboxylate reductase: Micau_4532.
4) L-Proline <=> (S)-1-Pyrroline-5-carboxylate. L-Proline + Quinone <=> (S)-1-Pyrroline-5-carboxylate + Hydroquinone (R01253, EC 1.5.5.2). Catalysed by proline dehydrogenase: Micau_5664.

C10-C20 isoprenoid biosynthesis, bacteria (module M00364, complete in this genome)
1) Dimethylallyl diphosphate + Isopentenyl diphosphate <=> Geranyl diphosphate. Dimethylallyl diphosphate + Isopentenyl diphosphate <=> Diphosphate + Geranyl diphosphate (R01658, EC 2.5.1.1). Catalysed by geranylgeranyl diphosphate synthase, type I: Micau_0244, Micau_3715, Micau_4507, Micau_4778; geranylgeranyl diphosphate synthase, type II: Micau_2680.
2) Geranyl diphosphate + Isopentenyl diphosphate <=> trans,trans-Farnesyl diphosphate. Geranyl diphosphate + Isopentenyl diphosphate <=> Diphosphate + trans,trans-Farnesyl diphosphate (R02003, EC 2.5.1.10). Catalysed by geranylgeranyl diphosphate synthase, type I: Micau_0244, Micau_3715, Micau_4507, Micau_4778; geranylgeranyl diphosphate synthase, type II: Micau_2680.
3) trans,trans-Farnesyl diphosphate + Isopentenyl diphosphate <=> Geranylgeranyl diphosphate. trans,trans-Farnesyl diphosphate + Isopentenyl diphosphate <=> Diphosphate + Geranylgeranyl diphosphate (R02061, EC 2.5.1.29). Catalysed by geranylgeranyl diphosphate synthase, type I: Micau_0244, Micau_3715, Micau_4507, Micau_4778; geranylgeranyl diphosphate synthase, type II: Micau_2680.

Proline biosynthesis, glutamate => proline (module M00015, complete in this genome)
1) L-Glutamate <=> L-Glutamyl 5-phosphate. ATP + L-Glutamate <=> ADP + L-Glutamyl 5-phosphate (R00239, EC 2.7.2.11). Catalysed by glutamate 5-kinase: Micau_5578.
2) L-Glutamyl 5-phosphate <=> L-Glutamate 5-semialdehyde. L-Glutamate 5-semialdehyde + Orthophosphate + NADP+ <=> L-Glutamyl 5-phosphate + NADPH + H+ (R03313, EC 1.2.1.41). Catalysed by glutamate-5-semialdehyde dehydrogenase: Micau_5579.
3) L-Glutamate 5-semialdehyde <=> (S)-1-Pyrroline-5-carboxylate. L-Glutamate 5-semialdehyde <=> (S)-1-Pyrroline-5-carboxylate + H2O (R03314). Non-enzymatic.
4) (S)-1-Pyrroline-5-carboxylate <=> L-Proline. Reaction R01251 (Micau_4532), as in step 3 of module M00972.

Dissimilatory nitrate reduction, nitrate => ammonia (module M00530, complete in this genome)
1) Nitrate <=> Nitrite. Nitrite + Acceptor + H2O <=> Nitrate + Reduced acceptor (R00798, EC 1.7.99.-). Catalysed by assimilatory nitrate reductase electron transfer subunit: Micau_5467; nitrate reductase / nitrite oxidoreductase, alpha subunit: Micau_3962; nitrate reductase / nitrite oxidoreductase, beta subunit: Micau_3963; assimilatory nitrate reductase catalytic subunit: Micau_5466; nitrate reductase gamma subunit: Micau_3965. Alternatively: Nitrate + Hydroquinone <=> Nitrite + Quinone + H2O (R09497, EC 1.7.5.1). Catalysed by nitrate reductase / nitrite oxidoreductase, alpha subunit: Micau_3962; nitrate reductase / nitrite oxidoreductase, beta subunit: Micau_3963; nitrate reductase gamma subunit: Micau_3965.
2) Nitrite <=> Ammonia. Ammonia + 3 NAD+ + 2 H2O <=> Nitrite + 3 NADH + 3 H+ (R00787, EC 1.7.1.15). Catalysed by nitrite reductase (NADH) large subunit: Micau_5468; nitrite reductase (NADH) small subunit: Micau_5469.

Pyruvate oxidation, pyruvate => acetyl-CoA (module M00307, complete in this genome)
1) Pyruvate + Thiamin diphosphate => 2-(alpha-Hydroxyethyl)thiamine diphosphate. Pyruvate + Thiamin diphosphate <=> 2-(alpha-Hydroxyethyl)thiamine diphosphate + CO2 (R00014, EC 1.2.4.1, 2.2.1.6). Catalysed by pyruvate dehydrogenase E1 component: Micau_1271, Micau_4703; acetolactate synthase I/II/III large subunit: Micau_1301; acetolactate synthase I/III small subunit: Micau_1303.
2) 2-(alpha-Hydroxyethyl)thiamine diphosphate + Enzyme N6-(lipoyl)lysine <=> [Dihydrolipoyllysine-residue acetyltransferase] S-acetyldihydrolipoyllysine + Thiamin diphosphate (R03270, EC 1.2.4.1). Catalysed by pyruvate dehydrogenase E1 component: Micau_1271, Micau_4703.
3) [Dihydrolipoyllysine-residue acetyltransferase] S-acetyldihydrolipoyllysine => Acetyl-CoA + Enzyme N6-(dihydrolipoyl)lysine. Acetyl-CoA + Enzyme N6-(dihydrolipoyl)lysine <=> CoA + [Dihydrolipoyllysine-residue acetyltransferase] S-acetyldihydrolipoyllysine (R02569, EC 2.3.1.12). Catalysed by pyruvate dehydrogenase E2 component (dihydrolipoyllysine-residue acetyltransferase): Micau_4603.
* Alternative to steps 1-3: Pyruvate <=> Acetyl-CoA. Pyruvate + CoA + NAD+ <=> Acetyl-CoA + CO2 + NADH + H+ (R00209, EC 1.2.1.104). Catalysed by pyruvate dehydrogenase E1 component: Micau_1271, Micau_4703; dihydrolipoyl dehydrogenase: Micau_4602; pyruvate dehydrogenase E2 component (dihydrolipoyllysine-residue acetyltransferase): Micau_4603. Alternatively: 2 Reduced ferredoxin + Acetyl-CoA + CO2 + 2 H+ <=> 2 Oxidized ferredoxin + Pyruvate + CoA (R01196, EC 1.2.7.11). Catalysed by 2-oxoglutarate/2-oxoacid ferredoxin oxidoreductase subunit alpha: Micau_0652; 2-oxoglutarate/2-oxoacid ferredoxin oxidoreductase subunit beta: Micau_0651.
4) Enzyme N6-(dihydrolipoyl)lysine <=> Enzyme N6-(lipoyl)lysine. Reaction R07618 (Micau_4602), as in step 6 of module M00009.

Phosphatidylethanolamine (PE) biosynthesis, PA => PS => PE (module M00093, complete in this genome)
1) Phosphatidate <=> CDP-diacylglycerol. CTP + Phosphatidate <=> Diphosphate + CDP-diacylglycerol (R01799, EC 2.7.7.41). Catalysed by phosphatidate cytidylyltransferase: Micau_1411.
2) CDP-diacylglycerol <=> Phosphatidylserine. CDP-diacylglycerol + L-Serine <=> CMP + Phosphatidylserine (R01800, EC 2.7.8.8). Catalysed by CDP-diacylglycerol---serine O-phosphatidyltransferase: Micau_5414.
3) Phosphatidylserine <=> Phosphatidylethanolamine. Phosphatidylserine <=> Phosphatidylethanolamine + CO2 (R02055, EC 4.1.1.65). Catalysed by phosphatidylserine decarboxylase: Micau_5413.

GDP-Man biosynthesis, Fru-6P => GDP-Man (module M01000, complete in this genome)
1) D-Fructose 6-phosphate <=> D-Mannose 6-phosphate. D-Mannose 6-phosphate <=> D-Fructose 6-phosphate (R00772, EC 5.3.1.8). Catalysed by mannose-6-phosphate isomerase: Micau_0996; glucose/mannose-6-phosphate isomerase: Micau_0994.
2) D-Mannose 6-phosphate <=> D-Mannose 1-phosphate (R01818, EC 5.4.2.8). Catalysed by phosphomannomutase: Micau_0808.
3) D-Mannose 1-phosphate <=> GDP-mannose. GTP + D-Mannose 1-phosphate <=> Diphosphate + GDP-mannose (R00885, EC 2.7.7.13). Catalysed by mannose-1-phosphate guanylyltransferase: Micau_0947.

GABA biosynthesis, eukaryotes, putrescine => GABA (module M00135, complete in this genome)
1) Putrescine <=> N-Acetylputrescine. Reaction R01156. No gene is listed for this step.
2) N-Acetylputrescine <=> N4-Acetylaminobutanal. N-Acetylputrescine + H2O + Oxygen <=> N4-Acetylaminobutanal + Ammonia + Hydrogen peroxide (R04025, EC 1.4.3.4). Catalysed by monoamine oxidase: Micau_3577.
3) N4-Acetylaminobutanal <=> 4-Acetamidobutanoate. N4-Acetylaminobutanal + NAD+ + H2O <=> 4-Acetamidobutanoate + NADH + H+ (R05050, EC 1.2.1.3). Catalysed by aldehyde dehydrogenase (NAD+): Micau_0804, Micau_2279.
4) 4-Acetamidobutanoate <=> 4-Aminobutanoate. Reaction R01987. No gene is listed for this step.

Phosphate acetyltransferase-acetate kinase pathway, acetyl-CoA => acetate (module M00579, complete in this genome)
1) Acetyl-CoA <=> Acetyl phosphate. Acetyl-CoA + Orthophosphate <=> CoA + Acetyl phosphate (R00230, EC 2.3.1.8). Catalysed by phosphate acetyltransferase: Micau_5226.
2) Acetyl phosphate <=> Acetate. ATP + Acetate <=> ADP + Acetyl phosphate (R00315, EC 2.7.2.1). Catalysed by acetate kinase: Micau_5227.

Reductive citrate cycle (Arnon-Buchanan cycle) (module M00173, partly present)
1) Acetyl-CoA <=> Pyruvate. Reaction R01196 (Micau_0652, Micau_0651), as in the alternative to steps 1-3 of module M00307.
2) Pyruvate <=> Phosphoenolpyruvate. ATP + Pyruvate + Orthophosphate <=> AMP + Phosphoenolpyruvate + Diphosphate (R00206, EC 2.7.9.1). Catalysed by pyruvate, orthophosphate dikinase: Micau_2391, Micau_4812.
3) Phosphoenolpyruvate <=> Oxaloacetate. Orthophosphate + Oxaloacetate <=> H2O + Phosphoenolpyruvate + CO2 (R00345, EC 4.1.1.31). Catalysed by phosphoenolpyruvate carboxylase: Micau_0880.
4) Oxaloacetate <=> (S)-Malate. Reaction R00342 (Micau_5383), as in step 10 of module M00009.
5) (S)-Malate <=> Fumarate. Reaction R01082 (Micau_5816, Micau_5814), as in step 9 of module M00009.
6) Fumarate <=> Succinate. Reaction R02164 (Micau_2153, Micau_5334, Micau_2152, Micau_5335, Micau_2154), as in step 8 of module M00009.
7) Succinate <=> Succinyl-CoA. Reaction R00405 (Micau_5397, Micau_5398), as in step 7 of module M00009.
8) Succinyl-CoA <=> 2-Oxoglutarate. Reaction R01197 (Micau_0652, Micau_0651), as in the alternative to steps 4-5 of module M00009.
9) 2-Oxoglutarate <=> Isocitrate. Reaction R00267 (Micau_5381), as in step 3 of module M00009.
10) Isocitrate <=> cis-Aconitate. Reaction R01900 (Micau_4271), as in step 2 of module M00009.
11) cis-Aconitate <=> Citrate. Reaction R01325 (Micau_4271), as in step 2 of module M00009.
12) Citrate <=> (3S)-Citryl-CoA. Reaction R01322. No gene is listed for this step.
13) (3S)-Citryl-CoA <=> Oxaloacetate + Acetyl-CoA. Reaction R00354. No gene is listed for this step.

Tetrahydrofolate biosynthesis, GTP => THF (module M00126, partly present)
1) GTP <=> Formamidopyrimidine nucleoside triphosphate. GTP + H2O <=> Formamidopyrimidine nucleoside triphosphate (R00428, EC 3.5.4.16). Catalysed by GTP cyclohydrolase IA: Micau_5884.
2) Formamidopyrimidine nucleoside triphosphate <=> 2,5-Diaminopyrimidine nucleoside triphosphate. Formamidopyrimidine nucleoside triphosphate + H2O <=> 2,5-Diaminopyrimidine nucleoside triphosphate + Formate (R05046, EC 3.5.4.16). Catalysed by GTP cyclohydrolase IA: Micau_5884.
3) 2,5-Diaminopyrimidine nucleoside triphosphate <=> 2,5-Diamino-6-(5'-triphosphoryl-3',4'-trihydroxy-2'-oxopentyl)-amino-4-oxopyrimidine (R05048, EC 3.5.4.16). Catalysed by GTP cyclohydrolase IA: Micau_5884.
4) 2,5-Diamino-6-(5'-triphosphoryl-3',4'-trihydroxy-2'-oxopentyl)-amino-4-oxopyrimidine <=> 7,8-Dihydroneopterin 3'-triphosphate. 7,8-Dihydroneopterin 3'-triphosphate + H2O <=> 2,5-Diamino-6-(5'-triphosphoryl-3',4'-trihydroxy-2'-oxopentyl)-amino-4-oxopyrimidine (R04639, EC 3.5.4.16). Catalysed by GTP cyclohydrolase IA: Micau_5884.
5) 7,8-Dihydroneopterin 3'-triphosphate <=> Dihydroneopterin phosphate. Reaction R04638. No gene is listed for this step.
6) Dihydroneopterin phosphate <=> 7,8-Dihydroneopterin. Reaction R04621. No gene is listed for this step.
* Alternative to steps 5-6: 7,8-Dihydroneopterin 3'-triphosphate <=> 7,8-Dihydroneopterin. 7,8-Dihydroneopterin 3'-triphosphate + 3 H2O <=> 7,8-Dihydroneopterin + 3 Orthophosphate (R04620, EC 3.1.3.1). Catalysed by alkaline phosphatase D: Micau_4701, Micau_4898.
7) 7,8-Dihydroneopterin <=> 6-(Hydroxymethyl)-7,8-dihydropterin. 7,8-Dihydroneopterin <=> Glycolaldehyde + 6-(Hydroxymethyl)-7,8-dihydropterin (R03504, EC 4.1.2.25). Catalysed by 7,8-dihydroneopterin aldolase/epimerase/oxygenase: Micau_5872.
8) 6-(Hydroxymethyl)-7,8-dihydropterin <=> 6-Hydroxymethyl-7,8-dihydropterin diphosphate. ATP + 6-(Hydroxymethyl)-7,8-dihydropterin <=> AMP + 6-Hydroxymethyl-7,8-dihydropterin diphosphate (R03503, EC 2.7.6.3). Catalysed by 2-amino-4-hydroxy-6-hydroxymethyldihydropteridine diphosphokinase: Micau_5871.
9) From the product of step 7: 6-(Hydroxymethyl)-7,8-dihydropterin <=> Dihydropteroate. 6-(Hydroxymethyl)-7,8-dihydropterin + 4-Aminobenzoate <=> Dihydropteroate + H2O (R03066, EC 2.5.1.15). Catalysed by dihydropteroate synthase: Micau_0655, Micau_1778, Micau_5873.
10) From the product of step 8: 6-Hydroxymethyl-7,8-dihydropterin diphosphate <=> Dihydropteroate. 6-Hydroxymethyl-7,8-dihydropterin diphosphate + 4-Aminobenzoate <=> Diphosphate + Dihydropteroate (R03067, EC 2.5.1.15). Catalysed by dihydropteroate synthase: Micau_0655, Micau_1778, Micau_5873.
11) Dihydropteroate <=> Dihydrofolate. ATP + Dihydropteroate + L-Glutamate <=> ADP + Orthophosphate + Dihydrofolate (R02237, EC 6.3.2.12, 6.3.2.17). Catalysed by dihydrofolate synthase / folylpolyglutamate synthase: Micau_4903.
12) Dihydrofolate <=> Tetrahydrofolate. Reaction R00936 or R00939. No gene is listed for this step.

Heme biosynthesis, plants and bacteria, glutamate => heme (module M00121, partly present)
1) L-Glutamate <=> L-Glutamyl-tRNA(Glu). tRNA(Glu) + L-Glutamate + ATP <=> L-Glutamyl-tRNA(Glu) + Diphosphate + AMP (R05578, EC 6.1.1.17). Catalysed by glutamyl-tRNA synthetase: Micau_4707.
2) L-Glutamyl-tRNA(Glu) <=> (S)-4-Amino-5-oxopentanoate. Reaction R04109 (Micau_5642), as in step 1 of module M00926.
3) (S)-4-Amino-5-oxopentanoate <=> 5-Aminolevulinate. Reaction R02272 (Micau_0335), as in step 2 of module M00926.
4) 5-Aminolevulinate <=> Porphobilinogen. Reaction R00036 (Micau_5639), as in step 3 of module M00926.
5) Porphobilinogen <=> Hydroxymethylbilane. Reaction R00084 (Micau_5641), as in step 4 of module M00926.
6) Hydroxymethylbilane <=> Uroporphyrinogen III. Reaction R03165 (Micau_5470, Micau_5640), as in step 5 of module M00926.
7) Uroporphyrinogen III <=> Coproporphyrinogen III. Reaction R03197 (Micau_1627), as in step 6 of module M00926.
8) Coproporphyrinogen III <=> Protoporphyrinogen IX. Reaction R03220 or R06895. No gene is listed for this step.
9) Protoporphyrinogen IX <=> Protoporphyrin. Protoporphyrinogen IX + 3 Oxygen <=> Protoporphyrin + 3 Hydrogen peroxide (R03222, EC 1.3.3.4). Catalysed by protoporphyrinogen/coproporphyrinogen III oxidase: Micau_1628.
10) Protoporphyrin <=> Heme. Protoporphyrin + Fe2+ <=> Heme + 2 H+ (R00310, EC 4.98.1.1). Catalysed by protoporphyrin/coproporphyrin ferrochelatase: Micau_4239.

Leucine degradation, leucine => acetoacetate + acetyl-CoA (module M00036, partly present)
1) L-Leucine <=> 4-Methyl-2-oxopentanoate. L-Leucine + 2-Oxoglutarate <=> 4-Methyl-2-oxopentanoate + L-Glutamate (R01090, EC 2.6.1.42). Catalysed by branched-chain amino acid aminotransferase: Micau_1309.
2) 4-Methyl-2-oxopentanoate + Enzyme N6-(lipoyl)lysine => [Dihydrolipoyllysine-residue (2-methylpropanoyl)transferase] S-(3-methylbutanoyl)dihydrolipoyllysine. 4-Methyl-2-oxopentanoate + Thiamin diphosphate <=> 3-Methyl-1-hydroxybutyl-ThPP + CO2 (R07601, EC 1.2.4.4). Catalysed by 2-oxoisovalerate dehydrogenase E1 component subunit alpha: Micau_0149, Micau_3446, Micau_5078; 2-oxoisovalerate dehydrogenase E1 component subunit beta: Micau_0148, Micau_3445, Micau_5079; 2-oxoisovalerate dehydrogenase E1 component: Micau_4699. Then: 3-Methyl-1-hydroxybutyl-ThPP + Enzyme N6-(lipoyl)lysine <=> [Dihydrolipoyllysine-residue (2-methylpropanoyl)transferase] S-(3-methylbutanoyl)dihydrolipoyllysine + Thiamin diphosphate (R07602, EC 1.2.4.4). Catalysed by 2-oxoisovalerate dehydrogenase E1 component subunit alpha: Micau_0149, Micau_3446, Micau_5078; 2-oxoisovalerate dehydrogenase E1 component subunit beta: Micau_0148, Micau_3445, Micau_5079; 2-oxoisovalerate dehydrogenase E1 component: Micau_4699.
